Selenocompound metabolism in Gardnerella vaginalis
Subsystem of 2702.104 (emmamglass/bacterialvaginosis_interactions), a genome-scale metabolic model of Gardnerella vaginalis. It holds 4 reactions and 11 genes.
The model file names no subsystems; reactions are grouped by the subsystem or pathway that their identifiers have in BiGG, VMH, KEGG or MetaCyc, so a group may be only a fragment of its pathway.
The model names genes by KEGG entries, such as azt:TSH58p_03810. These are probably homologs, not this organism's own genes.

1. ATP:selenate adenylyltransferase, EC 2.7.7.4
   Selenate + ATP <-> PPi + Adenylylselenate  (cytosol)
   Genes: azt:TSH58p_03810 or pmob:HG718_01310 or abq:ABAZ39_06030 or rpe:RPE_1761 or gak:X907_0578

2. 5-methyltetrahydropteroyltri-L-glutamate:L-selenohomocysteine Se-methyltransferase, EC 2.1.1.13, 2.1.1.14
   Selenohomocysteine + 5-Methyltetrahydropteroyltri-L-glutamate <-> Selenomethionine + Tetrahydropteroyltri-L-glutamate  (cytosol)
   Genes: gvh:HMPREF9231_0819 or daa:AKL17_2636

3. Hydrogen selenide:NADP+ oxidoreductase, EC 1.8.1.-, 1.8.1.9
   Selenite + 3 NADPH + 4 H+ <-> Selenide + 3 H2O + 3 NADP  (cytosol)
   Genes: tac:Ta0984 or cmr:Cycma_1744 or gvg:HMPREF0421_20118 or tsm:ASU32_13775

4. methaneselenol:NADP+ oxidoreductase, EC 1.8.1.9
   Methylselenic acid + 2 NADPH + 3 H+ <-> Methaneselenol + 2 H2O + 2 NADP  (cytosol)
   Genes: tac:Ta0984 or cmr:Cycma_1744 or gvg:HMPREF0421_20118 or tsm:ASU32_13775

Genes: azt:TSH58p_03810, pmob:HG718_01310, abq:ABAZ39_06030, rpe:RPE_1761, gak:X907_0578, gvh:HMPREF9231_0819, daa:AKL17_2636, tac:Ta0984, cmr:Cycma_1744, gvg:HMPREF0421_20118, tsm:ASU32_13775